output_pathwaytools_HS (PaulineGHG/aucomana): flavin biosynthesis III (fungi)
Organism: an organism or community that the file does not name
7 reactions and 6 genes.

reaction | equation | compartment | EC | gene rule | PMID
DIOHBUTANONEPSYN-RXN: 3,4-dihydroxy-2-butanone 4-phosphate synthase | D-ribulose 5-phosphate → H+ + formate + 1-deoxy-L-glycero-tetrulose 4-phosphate | cytosol | - | EcHS_A3219 | -
LUMAZINESYN-RXN: 6,7-dimethyl-8-ribityllumazine synthase | 5-amino-6-(D-ribitylamino)uracil + 1-deoxy-L-glycero-tetrulose 4-phosphate → H+ + 6,7-dimethyl-8-(1-D-ribityl)lumazine + phosphate + 2 H2O | cytosol | - | EcHS_A0486 | -
RIBOFLAVIN-SYN-RXN: riboflavin synthase, alpha subunit | H+ + 2 6,7-dimethyl-8-(1-D-ribityl)lumazine → 5-amino-6-(D-ribitylamino)uracil + riboflavin | cytosol | - | EcHS_A1742 | -
RIBOFLAVINKIN-RXN: riboflavin biosynthesis protein RibF | riboflavin + ATP → FMN + ADP + H+ | cytosol | - | EcHS_A0027 | -
FADSYN-RXN: riboflavin biosynthesis protein RibF | FMN + H+ + ATP ⇌ FAD + diphosphate | cytosol | - | EcHS_A0027 | -
GTP-CYCLOHYDRO-II-RXN: GTP cyclohydrolase II | 3 H2O + GTP → 2 H+ + diphosphate + 2,5-diamino-6-(5-phospho-D-ribosylamino)pyrimidin-4(3H)-one + formate | cytosol | - | EcHS_A1388 | -
RXN-10058: 2,5-diamino-6-(5-phosphoribitylamino)pyrimidin-4(3H)-one deaminase | H+ + 2,5-diamino-6-(5-phospho-D-ribitylamino)pyrimidin-4(3H)-one + H2O → 5-amino-6-(5-phospho-D-ribitylamino)uracil + ammonium | cytosol | - | EcHS_A0485 | -

Genes: EcHS_A3219, EcHS_A0027, EcHS_A1388, EcHS_A0486, EcHS_A1742, EcHS_A0485